One subsystem of 1232452.0 (lanl/friendlyNets), a genome-scale metabolic model of Clostridiales bacterium VE202-14: 10 reactions and 4 genes.
The model file names no subsystems; reactions are grouped by the subsystem or pathway that their identifiers have in BiGG, VMH, KEGG or MetaCyc, so a group may be only a fragment of its pathway.

1. CTP: 2-C-Methyl-D-erythritol 4-phosphate cytidylyltransferase, EC 2.7.7.60
   2-C-methyl-D-erythritol4-phosphate + CTP => PPi + 4--cytidine5-diphospho-2-C-methyl-D-erythritol  (cytosol)
   Genes: MCX7951524.1

2. ATP:4-(Cytidine 5'-diphospho)-2-C-methyl-D-erythritol 2-phosphotransferase, EC 2.7.1.148
   4--cytidine5-diphospho-2-C-methyl-D-erythritol + ATP => ADP + H+ + 2-phospho-4--cytidine5-diphospho-2-C-methyl-D-erythritol  (cytosol)
   Genes: MCX7951005.1

3. 2-Phospho-4-(cytidine 5'-diphospho)-2-C-methyl-D-erythritol CMP-lyase (cyclizing), EC 4.6.1.12
   2-phospho-4--cytidine5-diphospho-2-C-methyl-D-erythritol <=> 2-C-methyl-D-erythritol2-4-cyclodiphosphate + CMP  (cytosol)
   Genes: MCX7951526.1

4. (R)-Mevalonate:NADP+ oxidoreductase (CoA acylating), EC 1.1.1.34
   HMG-CoA + 2 NADPH + 2 H+ => Mevalonic acid + 2 NADP + CoA  (cytosol)

5. isopentenyl phosphate kinase, EC 2.7.4.-, 2.7.4.26
   ATP + H+ + Isopentenyl phosphate => ADP + Isopentenyldiphosphate  (cytosol)

6. Geranyl-diphosphate:isopentenyl-diphosphate geranyltrans-transferase, EC 2.5.1.10
   Isopentenyldiphosphate + Geranyldiphosphate => Farnesyldiphosphate + PPi + H+  (cytosol)
   Genes: MCX7951180.1

7. (2E,6E)-farnesyl-diphosphate:isopentenyl-diphosphate farnesyltranstransferase (adding 4 isopentenyl units), EC 2.5.1.30
   4 Isopentenyldiphosphate + Farnesyldiphosphate => 4 PPi + 4 H+ + all-trans-Heptaprenyl diphosphate  (cytosol)

8. Isopentenyl-diphosphate delta3-delta2-isomerase, EC 5.3.3.2
   Isopentenyldiphosphate => DMAPP  (cytosol)

9. Dimethylallyl-diphosphate:isopentenyl-diphosphate, EC 2.5.1.1
   Isopentenyldiphosphate + DMAPP => PPi + H+ + Geranyldiphosphate  (cytosol)

10. (2E,6E)-farnesyl-diphosphate:isopentenyl-diphosphate cistransferase (adding 8 isopentenyl units), EC 2.5.1.31
   7 Isopentenyldiphosphate + trans,trans,cis-Geranylgeranyl diphosphate => 7 PPi + 7 H+ + Bactoprenyl diphosphate  (cytosol)

Genes: MCX7951526.1, MCX7951005.1, MCX7951524.1, MCX7951180.1

Subsystem: Terpenoid backbone biosynthesis